Bile acid metabolism in Lactobacillus rhamnosus HN001
Subsystem of AGORA2 Lactobacillus rhamnosus HN001, a genome-scale metabolic model of Lactobacillus rhamnosus HN001, version 2.01. It holds 3 reactions and 3 genes.
Reactions are grouped by the subsystem they have in other AGORA2 strains.

reaction | equation | compartment | EC | gene rule | PMID
DHOCEHL: 7alpha,12alpha-dihydroxy-3-oxochol-4-enoate hydro-lyase | 7alpha,12alpha-Dihydroxy-3-oxochol-4-enoate <=> H2O + 12alpha-Hydroxy-3-oxochola-4,6-dienoate | cytoplasm | - | eno [WP_005684531.1] | -
GDCABSHe: Glycodeoxycholate hydrolysis by bile salt hydrolase (EC 3.5.1.24) | Glycodeoxycholic Acid + H2O => deoxycholic acid + Glycine + H+ | extracellular | - | WP_005687675.1 or LRH_RS04920 | -
TDCABSHe: Taurodeoxycholate hydrolysis by bile salt hydrolase (EC 3.5.1.24) | H2O + Taurodeoxycholic acid => deoxycholic acid + Taurine | extracellular | - | LRH_RS04920 or WP_005687675.1 | -

Genes: eno, WP_005687675.1, LRH_RS04920